Pathway: Nucleotide metabolism - Azospirillum doebereinerae
KEGG pathway adj01232
Organism: Azospirillum doebereinerae (Prokaryotes > Bacteria > Alphaproteobacteria > Azospirillum)
Genes are placed on KEGG's reference pathway by orthology. The organism may not use every step.
Class: Pathway map

Deoxyribonucleotide biosynthesis, ADP/GDP/CDP/UDP => dATP/dGTP/dCTP/dUTP (module M00053, complete in this genome):
1) ADP => dADP. dADP + Thioredoxin disulfide + H2O <=> Thioredoxin + ADP (R02017, EC 1.17.4.1). Catalysed by ribonucleoside-diphosphate reductase alpha chain: ACIU1J_09580, ACIU1J_19360; ribonucleoside-diphosphate reductase beta chain: ACIU1J_19355.
2) dADP <=> dATP. ATP + dADP <=> ADP + dATP (R01137, EC 2.7.4.6). Catalysed by nucleoside-diphosphate kinase: ndk (ACIU1J_04840).
3) New starting compound: GDP => dGDP. dGDP + Thioredoxin disulfide + H2O <=> GDP + Thioredoxin (R02019, EC 1.17.4.1). Catalysed by ribonucleoside-diphosphate reductase alpha chain: ACIU1J_09580, ACIU1J_19360; ribonucleoside-diphosphate reductase beta chain: ACIU1J_19355.
4) dGDP <=> dGTP. ATP + dGDP <=> ADP + dGTP (R01857, EC 2.7.4.6). Catalysed by nucleoside-diphosphate kinase: ndk.
5) New starting compound: CDP => dCDP. dCDP + Thioredoxin disulfide + H2O <=> Thioredoxin + CDP (R02024, EC 1.17.4.1). Catalysed by ribonucleoside-diphosphate reductase alpha chain: ACIU1J_09580, ACIU1J_19360; ribonucleoside-diphosphate reductase beta chain: ACIU1J_19355.
6) dCDP <=> dCTP. ATP + dCDP <=> ADP + dCTP (R02326, EC 2.7.4.6). Catalysed by nucleoside-diphosphate kinase: ndk.
7) New starting compound: UDP <=> dUDP. dUDP + Thioredoxin disulfide + H2O <=> Thioredoxin + UDP (R02018, EC 1.17.4.1). Catalysed by ribonucleoside-diphosphate reductase alpha chain: ACIU1J_09580, ACIU1J_19360; ribonucleoside-diphosphate reductase beta chain: ACIU1J_19355.
8) dUDP <=> dUTP. ATP + dUDP <=> ADP + dUTP (R02331, EC 2.7.4.6). Catalysed by nucleoside-diphosphate kinase: ndk.

Pyrimidine deoxyribonucleotide biosynthesis, UDP => dTTP (module M00938, complete in this genome):
1) UDP <=> dUDP. Reaction R02018 (ACIU1J_09580, ACIU1J_19360, ACIU1J_19355), as in step 7 of module M00053.
2) dUDP <=> dUTP. Reaction R02331 (ndk), as in step 8 of module M00053.
3) dUTP => dUMP. dUTP + H2O <=> dUMP + Diphosphate (R02100, EC 3.6.1.23). Catalysed by dUTP diphosphatase: dut (ACIU1J_10895).
4) dUMP => dTMP. 5,10-Methylenetetrahydrofolate + dUMP + NADPH + H+ <=> Tetrahydrofolate + dTMP + NADP+ (R06613, EC 2.1.1.148). Catalysed by thymidylate synthase (FAD): thyX (ACIU1J_06255).
5) dTMP => dTDP. ATP + dTMP <=> ADP + dTDP (R02094, EC 2.7.4.9). Catalysed by dTMP kinase: tmk (ACIU1J_04580).
6) dTDP <=> dTTP. ATP + dTDP <=> ADP + dTTP (R02093, EC 2.7.4.6). Catalysed by nucleoside-diphosphate kinase: ndk.

Guanine ribonucleotide biosynthesis, IMP => GDP,GTP (module M00050, complete in this genome):
1) IMP => Xanthosine 5'-phosphate. IMP + NAD+ + H2O <=> Xanthosine 5'-phosphate + NADH + H+ (R01130, EC 1.1.1.205). Catalysed by IMP dehydrogenase: guaB (ACIU1J_03650).
2) Xanthosine 5'-phosphate => GMP. ATP + Xanthosine 5'-phosphate + Ammonia <=> AMP + Diphosphate + GMP (R01230, EC 6.3.5.2). Catalysed by GMP synthase (glutamine-hydrolysing): guaA (ACIU1J_05765), ACIU1J_23840. Alternatively: ATP + Xanthosine 5'-phosphate + L-Glutamine + H2O <=> AMP + Diphosphate + GMP + L-Glutamate (R01231, EC 6.3.5.2). Catalysed by GMP synthase (glutamine-hydrolysing): guaA, ACIU1J_23840.
3) GMP <=> GDP. ATP + GMP <=> ADP + GDP (R00332, EC 2.7.4.8). Catalysed by guanylate kinase: gmk (ACIU1J_05120).
4) GDP <=> GTP. ATP + GDP <=> ADP + GTP (R00330, EC 2.7.4.6). Catalysed by nucleoside-diphosphate kinase: ndk.

Adenine ribonucleotide degradation, AMP => Urate (module M00958, complete in this genome):
1) AMP => IMP. Reaction R00181. No gene is listed for this step.
2) IMP => Inosine. IMP + H2O <=> Inosine + Orthophosphate (R01126, EC 3.1.3.5). Catalysed by 5'-nucleotidase: ACIU1J_04685, ACIU1J_15410; 5'/3'-nucleotidase: surE (ACIU1J_04455).
3) From the substrate of step 1: AMP => Adenosine. AMP + H2O <=> Adenosine + Orthophosphate (R00183, EC 3.1.3.5). Catalysed by 5'-nucleotidase: ACIU1J_04685, ACIU1J_15410; 5'/3'-nucleotidase: surE.
4) Adenosine => Inosine. Adenosine + H2O <=> Inosine + Ammonia (R01560, EC 3.5.4.4). Catalysed by adenosine deaminase: ACIU1J_12655; purine-nucleoside/S-methyl-5'-thioadenosine phosphorylase / adenosine deaminase: pgeF (ACIU1J_14000).
5) Inosine <=> Hypoxanthine. Inosine + Orthophosphate <=> Hypoxanthine + alpha-D-Ribose 1-phosphate (R01863, EC 2.4.2.1). Catalysed by purine-nucleoside/S-methyl-5'-thioadenosine phosphorylase / adenosine deaminase: pgeF.
6) Hypoxanthine => Xanthine. Hypoxanthine + NAD+ + H2O <=> Xanthine + NADH + H+ (R01768, EC 1.17.1.4). Catalysed by xanthine dehydrogenase YagR molybdenum-binding subunit: ACIU1J_23345, paoC (ACIU1J_28845), ACIU1J_28990; xanthine dehydrogenase YagS FAD-binding subunit: ACIU1J_23340, ACIU1J_28850, ACIU1J_28985; xanthine dehydrogenase small subunit: xdhA (ACIU1J_26110); xanthine dehydrogenase large subunit: xdhB (ACIU1J_26105); xanthine dehydrogenase YagT iron-sulfur-binding subunit: ACIU1J_23335, paoA (ACIU1J_28855), ACIU1J_28980.
7) Xanthine => Urate. Xanthine + NAD+ + H2O <=> Urate + NADH + H+ (R02103, EC 1.17.1.4). Catalysed by xanthine dehydrogenase YagR molybdenum-binding subunit: ACIU1J_23345, paoC, ACIU1J_28990; xanthine dehydrogenase YagS FAD-binding subunit: ACIU1J_23340, ACIU1J_28850, ACIU1J_28985; xanthine dehydrogenase small subunit: xdhA; xanthine dehydrogenase large subunit: xdhB; xanthine dehydrogenase YagT iron-sulfur-binding subunit: ACIU1J_23335, paoA, ACIU1J_28980.

Adenine ribonucleotide biosynthesis, IMP => ADP,ATP (module M00049, complete in this genome):
1) IMP => N6-(1,2-Dicarboxyethyl)-AMP. GTP + IMP + L-Aspartate <=> GDP + Orthophosphate + N6-(1,2-Dicarboxyethyl)-AMP (R01135, EC 6.3.4.4). Catalysed by adenylosuccinate synthase: ACIU1J_18700.
2) N6-(1,2-Dicarboxyethyl)-AMP => AMP. N6-(1,2-Dicarboxyethyl)-AMP <=> Fumarate + AMP (R01083, EC 4.3.2.2). Catalysed by adenylosuccinate lyase: purB (ACIU1J_01035).
3) AMP <=> ADP. ATP + AMP <=> 2 ADP (R00127, EC 2.7.4.3). Catalysed by adenylate kinase: ACIU1J_09145.
4) ADP <=> ATP. ATP + NDP <=> ADP + Nucleoside triphosphate (R00331, EC 2.7.4.6). Catalysed by nucleoside-diphosphate kinase: ndk.

Guanine ribonucleotide degradation, GMP => Urate (module M00959, complete in this genome):
1) GMP => Guanosine. GMP + H2O <=> Guanosine + Orthophosphate (R01227, EC 3.1.3.5). Catalysed by 5'-nucleotidase: ACIU1J_04685, ACIU1J_15410; 5'/3'-nucleotidase: surE.
2) Guanosine <=> Guanine. Guanosine + Orthophosphate <=> Guanine + alpha-D-Ribose 1-phosphate (R02147, EC 2.4.2.1). Catalysed by purine-nucleoside/S-methyl-5'-thioadenosine phosphorylase / adenosine deaminase: pgeF.
3) Guanine => Xanthine. Guanine + H2O <=> Xanthine + Ammonia (R01676, EC 3.5.4.3). Catalysed by guanine deaminase: guaD (ACIU1J_28305).
4) Xanthine => Urate. Reaction R02103 (ACIU1J_23345, paoC, ACIU1J_28990, ACIU1J_23340, ACIU1J_28850, ACIU1J_28985, xdhA, xdhB, ACIU1J_23335, paoA, ACIU1J_28980), as in step 7 of module M00958.

Pyrimidine ribonucleotide biosynthesis, UMP => UDP/UTP,CDP/CTP (module M00052, partly present):
1) UMP <=> UDP. Reaction R00158. No gene is listed for this step.
2) UDP <=> UTP. ATP + UDP <=> ADP + UTP (R00156, EC 2.7.4.6). Catalysed by nucleoside-diphosphate kinase: ndk.
3) UTP => CTP. ATP + UTP + Ammonia <=> ADP + Orthophosphate + CTP (R00571, EC 6.3.4.2). Catalysed by CTP synthase: ACIU1J_14515. Alternatively: ATP + UTP + L-Glutamine + H2O <=> ADP + Orthophosphate + CTP + L-Glutamate (R00573, EC 6.3.4.2). Catalysed by CTP synthase: ACIU1J_14515.
4) CTP <=> CDP. ATP + CDP <=> ADP + CTP (R00570, EC 2.7.4.6). Catalysed by nucleoside-diphosphate kinase: ndk.

Further reactions:
  AMP => Adenine. AMP + H2O <=> Adenine + D-Ribose 5-phosphate (R00182, EC 3.2.2.4). Catalysed by AMP nucleosidase: ACIU1J_01175.
  Adenine <=> AMP. AMP + Diphosphate <=> Adenine + 5-Phospho-alpha-D-ribose 1-diphosphate (R00190, EC 2.4.2.7). Catalysed by adenine phosphoribosyltransferase: ACIU1J_19940.
  GMP => IMP. IMP + Ammonia + NADP+ <=> GMP + NADPH + H+ (R01134, EC 1.7.1.7). Catalysed by GMP reductase: ACIU1J_22780.
  dGTP => Deoxyguanosine. dGTP + H2O <=> Deoxyguanosine + Triphosphate (R01856, EC 3.1.5.1). Catalysed by dGTPase: ACIU1J_04790.
  dGMP => Deoxyguanosine. dGMP + H2O <=> Deoxyguanosine + Orthophosphate (R01968, EC 3.1.3.5, 3.1.3.89). Catalysed by 5'-nucleotidase: ACIU1J_04685, ACIU1J_15410; 5'/3'-nucleotidase: surE; 5'-nucleotidase: ACIU1J_26775.
  Guanine => GMP. GMP + Diphosphate <=> Guanine + 5-Phospho-alpha-D-ribose 1-diphosphate (R01229, EC 2.4.2.22). Catalysed by xanthine phosphoribosyltransferase: gpt (ACIU1J_10660).
  dGMP <=> dGDP. ATP + dGMP <=> ADP + dGDP (R02090, EC 2.7.4.8). Catalysed by guanylate kinase: gmk.
  Cytosine => Uracil. Cytosine + H2O <=> Uracil + Ammonia (R00974, EC 3.5.4.1). Catalysed by cytosine/creatinine deaminase: ACIU1J_28430.
  Uracil => UMP. UMP + Diphosphate <=> Uracil + 5-Phospho-alpha-D-ribose 1-diphosphate (R00966, EC 2.4.2.9). Catalysed by uracil phosphoribosyltransferase: upp (ACIU1J_10605).
  UMP => Uridine. UMP + H2O <=> Uridine + Orthophosphate (R00963, EC 3.1.3.5). Catalysed by 5'-nucleotidase: ACIU1J_04685, ACIU1J_15410; 5'/3'-nucleotidase: surE.
  CMP => Cytidine. CMP + H2O <=> Cytidine + Orthophosphate (R00511, EC 3.1.3.5). Catalysed by 5'-nucleotidase: ACIU1J_04685, ACIU1J_15410; 5'/3'-nucleotidase: surE.
  CMP <=> CDP. ATP + CMP <=> ADP + CDP (R00512, EC 2.7.4.25). Catalysed by CMP/dCMP kinase: cmk (ACIU1J_07900).
  Cytidine => Uridine. Cytidine + H2O <=> Uridine + Ammonia (R01878, EC 3.5.4.5). Catalysed by cytidine deaminase: cdd (ACIU1J_17635).
  dUMP => dUDP. ATP + dUMP <=> ADP + dUDP (R02098, EC 2.7.4.9). Catalysed by dTMP kinase: tmk.
  dUMP => Deoxyuridine. dUMP + H2O <=> Deoxyuridine + Orthophosphate (R02102, EC 3.1.3.5, 3.1.3.89). Catalysed by 5'-nucleotidase: ACIU1J_04685, ACIU1J_15410; 5'/3'-nucleotidase: surE; 5'-nucleotidase: ACIU1J_26775.
  dCMP => Deoxycytidine. dCMP + H2O <=> Deoxycytidine + Orthophosphate (R01664, EC 3.1.3.5, 3.1.3.89). Catalysed by 5'-nucleotidase: ACIU1J_04685, ACIU1J_15410; 5'/3'-nucleotidase: surE; 5'-nucleotidase: ACIU1J_26775.
  dCMP <=> dCDP. ATP + dCMP <=> ADP + dCDP (R01665, EC 2.7.4.25). Catalysed by CMP/dCMP kinase: cmk.
  Deoxycytidine => Deoxyuridine. Deoxycytidine + H2O <=> Deoxyuridine + Ammonia (R02485, EC 3.5.4.5). Catalysed by cytidine deaminase: cdd.
  dCTP => dUTP. dCTP + H2O <=> dUTP + Ammonia (R02325, EC 3.5.4.13). Catalysed by dCTP deaminase: dcd (ACIU1J_07245).
  dTMP => Thymidine. dTMP + H2O <=> Thymidine + Orthophosphate (R01569, EC 3.1.3.5, 3.1.3.89). Catalysed by 5'-nucleotidase: ACIU1J_04685, ACIU1J_15410; 5'/3'-nucleotidase: surE; 5'-nucleotidase: ACIU1J_26775.
  Thymidine <=> Thymine. Thymidine + Orthophosphate <=> Thymine + 2-Deoxy-D-ribose 1-phosphate (R01570, EC 2.4.2.4). Catalysed by thymidine phosphorylase: ACIU1J_03500, deoA (ACIU1J_17620).
  dTTP => dTMP. dTTP + H2O <=> dTMP + Diphosphate (R11323, EC 3.6.1.9, 3.6.1.-). Catalysed by nucleoside triphosphate diphosphatase: mazG (ACIU1J_04615); nucleoside triphosphate pyrophosphatase: ACIU1J_11540.
  Adenosine <=> Adenine. Adenosine + Orthophosphate <=> Adenine + alpha-D-Ribose 1-phosphate (R01561, EC 2.4.2.1). Catalysed by purine-nucleoside/S-methyl-5'-thioadenosine phosphorylase / adenosine deaminase: pgeF.
  Xanthine => Xanthosine 5'-phosphate. Xanthosine 5'-phosphate + Diphosphate <=> Xanthine + 5-Phospho-alpha-D-ribose 1-diphosphate (R02142, EC 2.4.2.22). Catalysed by xanthine phosphoribosyltransferase: gpt.
  Xanthosine 5'-phosphate => Xanthosine. Xanthosine 5'-phosphate + H2O <=> Xanthosine + Orthophosphate (R02719, EC 3.1.3.5). Catalysed by 5'-nucleotidase: ACIU1J_04685, ACIU1J_15410; 5'/3'-nucleotidase: surE.
  ATP => AMP. ATP + H2O <=> AMP + Diphosphate (R00087, EC 3.6.1.9). Catalysed by nucleoside triphosphate diphosphatase: mazG.
  GTP => GMP. GTP + H2O <=> GMP + Diphosphate (R00426, EC 3.6.1.9). Catalysed by nucleoside triphosphate diphosphatase: mazG.
  UTP => UMP. UTP + H2O <=> UMP + Diphosphate (R00662, EC 3.6.1.9, 3.6.1.-). Catalysed by nucleoside triphosphate diphosphatase: mazG; nucleoside triphosphate pyrophosphatase: ACIU1J_11540.
  CTP => CMP. CTP + H2O <=> CMP + Diphosphate (R00515, EC 3.6.1.9, 3.6.1.-). Catalysed by nucleoside triphosphate diphosphatase: mazG; nucleoside triphosphate pyrophosphatase: ACIU1J_11540.
  XTP => Xanthosine 5'-phosphate. XTP + H2O <=> Xanthosine 5'-phosphate + Diphosphate (R02720, EC 3.6.1.66). Catalysed by XTP/dITP diphosphohydrolase: rdgB (ACIU1J_11460).
  dIDP <=> dITP. ATP + dIDP <=> ADP + dITP (R03530, EC 2.7.4.6). Catalysed by nucleoside-diphosphate kinase: ndk.
  dITP => 2'-Deoxyinosine 5'-phosphate. dITP + H2O <=> 2'-Deoxyinosine 5'-phosphate + Diphosphate (R03531, EC 3.6.1.66). Catalysed by XTP/dITP diphosphohydrolase: rdgB.
  2'-Deoxyinosine 5'-phosphate => Deoxyinosine. 2'-Deoxyinosine 5'-phosphate + H2O <=> Deoxyinosine + Orthophosphate (R12958, EC 3.1.3.5, 3.1.3.89). Catalysed by 5'-nucleotidase: ACIU1J_04685, ACIU1J_15410; 5'/3'-nucleotidase: surE; 5'-nucleotidase: ACIU1J_26775.
  IDP <=> ITP. ATP + IDP <=> ADP + ITP (R00722, EC 2.7.4.6). Catalysed by nucleoside-diphosphate kinase: ndk.
  dAMP <=> dADP. ATP + dAMP <=> ADP + dADP (R01547, EC 2.7.4.3). Catalysed by adenylate kinase: ACIU1J_09145.
  dAMP => Deoxyadenosine. dAMP + H2O <=> Deoxyadenosine + Orthophosphate (R02088, EC 3.1.3.5, 3.1.3.89). Catalysed by 5'-nucleotidase: ACIU1J_04685, ACIU1J_15410; 5'/3'-nucleotidase: surE; 5'-nucleotidase: ACIU1J_26775.
  Deoxyadenosine => Deoxyinosine. Deoxyadenosine + H2O <=> Deoxyinosine + Ammonia (R02556, EC 3.5.4.4). Catalysed by adenosine deaminase: ACIU1J_12655.

Modules complete in this genome:
  Adenine ribonucleotide biosynthesis, IMP => ADP,ATP (M00049)
  Guanine ribonucleotide biosynthesis, IMP => GDP,GTP (M00050)
  Deoxyribonucleotide biosynthesis, ADP/GDP/CDP/UDP => dATP/dGTP/dCTP/dUTP (M00053)
  Pyrimidine deoxyribonucleotide biosynthesis, UDP => dTTP (M00938)
  Guanine ribonucleotide degradation, GMP => Urate (M00959)
  Adenine ribonucleotide degradation, AMP => Urate (M00958)
